AGORA2 Helicobacter pylori NAK7: Tryptophan metabolism
Organism: Helicobacter pylori NAK7
13 reactions and 20 genes.
Reactions are grouped by the subsystem they have in other AGORA2 strains.

1. Acetyl Coenzyme A C-Acetyltransferase, EC 2.3.1.9
   2 Acetyl-CoA ⇌ Acetoacetyl-CoA + CoA  (cytoplasm)
   Genes: H047_RS0107200 or H047_RS0107200 or WP_024112777.1

2. 2-Aminomuconate Reductase, EC 1.5.1.-
   2-aminomuconate(2-) + H2O + H+ + NADPH → 2-oxoadipate(2-) + NADP+ + Ammonium  (cytoplasm)
   Genes: WP_024112685.1

3. anthranilate synthase, EC 4.1.3.27
   chorismate + L-glutamine → anthranilate + L-glutamate + H+ + Pyruvate  (cytoplasm)
   Genes: 1282880.3.241_1.peg or 1282880.3.242_2.peg

4. anthranilate phosphoribosyltransferase, EC 2.4.2.18
   anthranilate + 5-Phospho-alpha-D-ribose 1-diphosphate → Diphosphate + N-(5-Phospho-D-ribosyl)anthranilate  (cytoplasm)
   Genes: 1282880.3.243_5.peg

5. phosphoribosylanthranilate isomerase, EC 5.3.1.24
   N-(5-Phospho-D-ribosyl)anthranilate ⇌ 1-(2-Carboxyphenylamino)-1-deoxy-D-ribulose 5-phosphate  (cytoplasm)
   Genes: 1282880.3.244_9_6.peg

6. indole-3-glycerol-phosphate synthase, EC 4.1.1.48
   1-(2-Carboxyphenylamino)-1-deoxy-D-ribulose 5-phosphate + H+ → C-(3-Indolyl)-glycerol 3-phosphate + CO2 + H2O  (cytoplasm)
   Genes: 1282880.3.244_9_6.peg

7. tryptophan synthase (indoleglycerol phosphate), EC 4.2.1.20
   C-(3-Indolyl)-glycerol 3-phosphate + L-serine → Glyceraldehyde 3-phosphate + H2O + L-tryptophan  (cytoplasm)
   Genes: 1282880.3.245_11.peg or 1282880.3.246_10.peg

8. (1S,2R)-1-C-(indol-3-yl)glycerol 3-phosphate, EC 4.2.1.20
   C-(3-Indolyl)-glycerol 3-phosphate ⇌ Glyceraldehyde 3-phosphate + Indole  (cytoplasm)
   Genes: (H047_RS0101235 and H047_RS0101240) or H047_RS0100835

9. tryptophan synthase (indole), EC 4.2.1.122, 4.2.1.20
   Indole + L-serine → H2O + L-tryptophan  (cytoplasm)
   Genes: (H047_RS0101235 and H047_RS0101240) or H047_RS0100835

10. anthranilate synthase 2, EC 4.1.3.27
   chorismate + Ammonium → anthranilate + H2O + H+ + Pyruvate  (cytoplasm)
   Genes: H047_RS0101215 and H047_RS0101220

11. 5-(2-Formylethyl)-4,6-dihydroxypicolinate: NADP+ Oxidoreductase
   5-(beta-Formylethyl)-4,6-dihydroxypicolinate + H2O + NADP+ ⇌ 5-(beta-Carboxyethyl)-4,6-dihydroxypicolinate + 2 H+ + NADPH  (cytoplasm)
   Genes: H047_RS0107900 or WP_024112884.1

12. 5-(2-Formylethyl)-4,6-dihydroxypicolinate: NAD+ Oxidoreductase
   5-(beta-Formylethyl)-4,6-dihydroxypicolinate + H2O + NAD+ ⇌ 5-(beta-Carboxyethyl)-4,6-dihydroxypicolinate + 2 H+ + NADH  (cytoplasm)
   Genes: WP_024112884.1 or H047_RS0107900

13. Catalase, EC 1.11.1.6
   2 3-hydroxyanthranilate + 4 O2 → Cinnavalininate + 2 Hydrogen peroxide + 4 H+ + 2 superoxide  (cytoplasm)
   Genes: H047_RS0104380 or H047_RS0100020 or WP_024112372.1 or WP_024111724.1

Genes: H047_RS0107200, WP_024112777.1, WP_024112685.1, 1282880.3.243_5.peg, 1282880.3.241_1.peg, 1282880.3.242_2.peg, H047_RS0101215, H047_RS0101220, H047_RS0107900, WP_024112884.1, H047_RS0104380, H047_RS0100020, WP_024112372.1, WP_024111724.1, 1282880.3.244_9_6.peg, 1282880.3.245_11.peg, 1282880.3.246_10.peg, H047_RS0101235, H047_RS0101240, H047_RS0100835